Pathway: Metabolic pathways - Mucilaginibacter daejeonensis (part 1 of 6)
KEGG pathway mdj01100
Organism: Mucilaginibacter daejeonensis (Prokaryotes > Bacteria > Bacteroidota > Mucilaginibacter)
Genes are placed on KEGG's reference pathway by orthology. The organism may not use every step.
Class: Pathway map

## Fatty acid biosynthesis, elongation (module M00083, complete in this genome)
1. Acetyl-[acyl-carrier protein] + Malonyl-[acyl-carrier protein] <=> Acetoacetyl-[acp]. Acetyl-[acyl-carrier protein] + Malonyl-[acyl-carrier protein] <=> Acetoacetyl-[acp] + CO2 + Acyl-carrier protein (R04355, EC 2.3.1.179, 2.3.1.41). Catalysed by 3-oxoacyl-[acyl-carrier-protein] synthase I: LLH06_17535, LLH06_17600, LLH06_17610; 3-oxoacyl-[acyl-carrier-protein] synthase II: fabF (LLH06_14140), fabF (LLH06_20450).
2. Acetoacetyl-[acp] <=> (3R)-3-Hydroxybutanoyl-[acyl-carrier protein]. (3R)-3-Hydroxybutanoyl-[acyl-carrier protein] + NADP+ <=> Acetoacetyl-[acp] + NADPH + H+ (R04533, EC 1.1.1.100). Catalysed by 3-oxoacyl-[acyl-carrier protein] reductase: LLH06_13550, fabG (LLH06_15750), LLH06_16160, fabG (LLH06_17620), LLH06_19170.
3. (3R)-3-Hydroxybutanoyl-[acyl-carrier protein] <=> But-2-enoyl-[acyl-carrier protein]. (3R)-3-Hydroxybutanoyl-[acyl-carrier protein] <=> But-2-enoyl-[acyl-carrier protein] + H2O (R04428, EC 4.2.1.59). Catalysed by 3-hydroxyacyl-[acyl-carrier-protein] dehydratase: LLH06_17540, LLH06_17590; UDP-3-O-[3-hydroxymyristoyl] N-acetylglucosamine deacetylase / 3-hydroxyacyl-[acyl-carrier-protein] dehydratase: LLH06_20160.
4. But-2-enoyl-[acyl-carrier protein] <=> Butyryl-[acp]. Butyryl-[acp] + NAD+ <=> But-2-enoyl-[acyl-carrier protein] + NADH + H+ (R04429, EC 1.3.1.9). Catalysed by enoyl-[acyl-carrier protein] reductase I: LLH06_19555. Alternatively: Butyryl-[acp] + NADP+ <=> But-2-enoyl-[acyl-carrier protein] + NADPH + H+ (R04430, EC 1.3.1.10). Catalysed by enoyl-[acyl-carrier protein] reductase I: LLH06_19555.
5. Butyryl-[acp] + Malonyl-[acyl-carrier protein] <=> 3-Oxohexanoyl-[acp]. Butyryl-[acp] + Malonyl-[acyl-carrier protein] <=> 3-Oxohexanoyl-[acp] + CO2 + Acyl-carrier protein (R04952, EC 2.3.1.179, 2.3.1.41). Catalysed by 3-oxoacyl-[acyl-carrier-protein] synthase I: LLH06_17535, LLH06_17600, LLH06_17610; 3-oxoacyl-[acyl-carrier-protein] synthase II: fabF.
6. 3-Oxohexanoyl-[acp] <=> (3R)-3-Hydroxyhexanoyl-[acyl-carrier protein]. (3R)-3-Hydroxyhexanoyl-[acyl-carrier protein] + NADP+ <=> 3-Oxohexanoyl-[acp] + NADPH + H+ (R04953, EC 1.1.1.100). Catalysed by 3-oxoacyl-[acyl-carrier protein] reductase: LLH06_13550, fabG, LLH06_16160, LLH06_19170.
7. (3R)-3-Hydroxyhexanoyl-[acyl-carrier protein] <=> trans-Hex-2-enoyl-[acp]. (3R)-3-Hydroxyhexanoyl-[acyl-carrier protein] <=> trans-Hex-2-enoyl-[acp] + H2O (R04954, EC 4.2.1.59). Catalysed by 3-hydroxyacyl-[acyl-carrier-protein] dehydratase: LLH06_17540, LLH06_17590; UDP-3-O-[3-hydroxymyristoyl] N-acetylglucosamine deacetylase / 3-hydroxyacyl-[acyl-carrier-protein] dehydratase: LLH06_20160.
8. trans-Hex-2-enoyl-[acp] <=> Hexanoyl-[acp]. Hexanoyl-[acp] + NAD+ <=> trans-Hex-2-enoyl-[acp] + NADH + H+ (R04955, EC 1.3.1.9). Catalysed by enoyl-[acyl-carrier protein] reductase I: LLH06_19555. Alternatively: Hexanoyl-[acp] + NADP+ <=> trans-Hex-2-enoyl-[acp] + NADPH + H+ (R04956, EC 1.3.1.10). Catalysed by enoyl-[acyl-carrier protein] reductase I: LLH06_19555.
9. Hexanoyl-[acp] + Malonyl-[acyl-carrier protein] <=> 3-Oxooctanoyl-[acp]. Hexanoyl-[acp] + Malonyl-[acyl-carrier protein] <=> 3-Oxooctanoyl-[acp] + CO2 + Acyl-carrier protein (R04957, EC 2.3.1.179, 2.3.1.41). Catalysed by 3-oxoacyl-[acyl-carrier-protein] synthase I: LLH06_17535, LLH06_17600, LLH06_17610; 3-oxoacyl-[acyl-carrier-protein] synthase II: fabF.
10. 3-Oxooctanoyl-[acp] <=> (3R)-3-Hydroxyoctanoyl-[acyl-carrier protein]. (3R)-3-Hydroxyoctanoyl-[acyl-carrier protein] + NADP+ <=> 3-Oxooctanoyl-[acp] + NADPH + H+ (R04536, EC 1.1.1.100). Catalysed by 3-oxoacyl-[acyl-carrier protein] reductase: LLH06_13550, fabG, LLH06_16160, LLH06_19170.
11. (3R)-3-Hydroxyoctanoyl-[acyl-carrier protein] <=> trans-Oct-2-enoyl-[acp]. (3R)-3-Hydroxyoctanoyl-[acyl-carrier protein] <=> trans-Oct-2-enoyl-[acp] + H2O (R04537, EC 4.2.1.59). Catalysed by 3-hydroxyacyl-[acyl-carrier-protein] dehydratase: LLH06_17540, LLH06_17590; UDP-3-O-[3-hydroxymyristoyl] N-acetylglucosamine deacetylase / 3-hydroxyacyl-[acyl-carrier-protein] dehydratase: LLH06_20160.
12. trans-Oct-2-enoyl-[acp] <=> Octanoyl-[acp]. Octanoyl-[acp] + NAD+ <=> trans-Oct-2-enoyl-[acp] + NADH + H+ (R04958, EC 1.3.1.9). Catalysed by enoyl-[acyl-carrier protein] reductase I: LLH06_19555. Alternatively: Octanoyl-[acp] + NADP+ <=> trans-Oct-2-enoyl-[acp] + NADPH + H+ (R04959, EC 1.3.1.10). Catalysed by enoyl-[acyl-carrier protein] reductase I: LLH06_19555.
13. Octanoyl-[acp] + Malonyl-[acyl-carrier protein] <=> 3-Oxodecanoyl-[acp]. Octanoyl-[acp] + Malonyl-[acyl-carrier protein] <=> 3-Oxodecanoyl-[acp] + CO2 + Acyl-carrier protein (R04960, EC 2.3.1.179, 2.3.1.41). Catalysed by 3-oxoacyl-[acyl-carrier-protein] synthase I: LLH06_17535, LLH06_17600, LLH06_17610; 3-oxoacyl-[acyl-carrier-protein] synthase II: fabF.
14. 3-Oxodecanoyl-[acp] <=> (3R)-3-Hydroxydecanoyl-[acyl-carrier protein]. (3R)-3-Hydroxydecanoyl-[acyl-carrier protein] + NADP+ <=> 3-Oxodecanoyl-[acp] + NADPH (R04534, EC 1.1.1.100). Catalysed by 3-oxoacyl-[acyl-carrier protein] reductase: LLH06_13550, fabG, LLH06_16160, LLH06_19170.
15. (3R)-3-Hydroxydecanoyl-[acyl-carrier protein] <=> trans-Dec-2-enoyl-[acp]. (3R)-3-Hydroxydecanoyl-[acyl-carrier protein] <=> trans-Dec-2-enoyl-[acp] + H2O (R04535, EC 4.2.1.59). Catalysed by 3-hydroxyacyl-[acyl-carrier-protein] dehydratase: LLH06_17540, LLH06_17590; UDP-3-O-[3-hydroxymyristoyl] N-acetylglucosamine deacetylase / 3-hydroxyacyl-[acyl-carrier-protein] dehydratase: LLH06_20160.
16. trans-Dec-2-enoyl-[acp] <=> Decanoyl-[acp]. Decanoyl-[acp] + NAD+ <=> trans-Dec-2-enoyl-[acp] + NADH + H+ (R04961, EC 1.3.1.9). Catalysed by enoyl-[acyl-carrier protein] reductase I: LLH06_19555. Alternatively: Decanoyl-[acp] + NADP+ <=> trans-Dec-2-enoyl-[acp] + NADPH + H+ (R04962, EC 1.3.1.10). Catalysed by enoyl-[acyl-carrier protein] reductase I: LLH06_19555.
17. Decanoyl-[acp] + Malonyl-[acyl-carrier protein] <=> 3-Oxododecanoyl-[acp]. Decanoyl-[acp] + Malonyl-[acyl-carrier protein] <=> 3-Oxododecanoyl-[acp] + CO2 + Acyl-carrier protein (R04963, EC 2.3.1.179, 2.3.1.41). Catalysed by 3-oxoacyl-[acyl-carrier-protein] synthase I: LLH06_17535, LLH06_17600, LLH06_17610; 3-oxoacyl-[acyl-carrier-protein] synthase II: fabF.
18. 3-Oxododecanoyl-[acp] <=> (3R)-3-Hydroxydodecanoyl-[acyl-carrier protein]. (3R)-3-Hydroxydodecanoyl-[acyl-carrier protein] + NADP+ <=> 3-Oxododecanoyl-[acp] + NADPH + H+ (R04964, EC 1.1.1.100). Catalysed by 3-oxoacyl-[acyl-carrier protein] reductase: LLH06_13550, fabG, LLH06_16160, LLH06_19170.
19. (3R)-3-Hydroxydodecanoyl-[acyl-carrier protein] <=> trans-Dodec-2-enoyl-[acp]. (3R)-3-Hydroxydodecanoyl-[acyl-carrier protein] <=> trans-Dodec-2-enoyl-[acp] + H2O (R04965, EC 4.2.1.59). Catalysed by 3-hydroxyacyl-[acyl-carrier-protein] dehydratase: LLH06_17540, LLH06_17590; UDP-3-O-[3-hydroxymyristoyl] N-acetylglucosamine deacetylase / 3-hydroxyacyl-[acyl-carrier-protein] dehydratase: LLH06_20160.
20. trans-Dodec-2-enoyl-[acp] <=> Dodecanoyl-[acyl-carrier protein]. Dodecanoyl-[acyl-carrier protein] + NAD+ <=> trans-Dodec-2-enoyl-[acp] + NADH + H+ (R04724, EC 1.3.1.9). Catalysed by enoyl-[acyl-carrier protein] reductase I: LLH06_19555. Alternatively: Dodecanoyl-[acyl-carrier protein] + NADP+ <=> trans-Dodec-2-enoyl-[acp] + NADPH + H+ (R04725, EC 1.3.1.10). Catalysed by enoyl-[acyl-carrier protein] reductase I: LLH06_19555.
21. Dodecanoyl-[acyl-carrier protein] + Malonyl-[acyl-carrier protein] <=> 3-Oxotetradecanoyl-[acp]. Dodecanoyl-[acyl-carrier protein] + Malonyl-[acyl-carrier protein] <=> 3-Oxotetradecanoyl-[acp] + CO2 + Acyl-carrier protein (R04726, EC 2.3.1.179, 2.3.1.41). Catalysed by 3-oxoacyl-[acyl-carrier-protein] synthase I: LLH06_17535, LLH06_17600, LLH06_17610; 3-oxoacyl-[acyl-carrier-protein] synthase II: fabF.
22. 3-Oxotetradecanoyl-[acp] <=> (3R)-3-Hydroxytetradecanoyl-[acyl-carrier protein]. (3R)-3-Hydroxytetradecanoyl-[acyl-carrier protein] + NADP+ <=> 3-Oxotetradecanoyl-[acp] + NADPH + H+ (R04566, EC 1.1.1.100). Catalysed by 3-oxoacyl-[acyl-carrier protein] reductase: LLH06_13550, fabG, LLH06_16160, LLH06_19170.
23. (3R)-3-Hydroxytetradecanoyl-[acyl-carrier protein] <=> trans-Tetradec-2-enoyl-[acp]. (3R)-3-Hydroxytetradecanoyl-[acyl-carrier protein] <=> trans-Tetradec-2-enoyl-[acp] + H2O (R04568, EC 4.2.1.59). Catalysed by 3-hydroxyacyl-[acyl-carrier-protein] dehydratase: LLH06_17540, LLH06_17590; UDP-3-O-[3-hydroxymyristoyl] N-acetylglucosamine deacetylase / 3-hydroxyacyl-[acyl-carrier-protein] dehydratase: LLH06_20160.
24. trans-Tetradec-2-enoyl-[acp] <=> Tetradecanoyl-[acp]. Tetradecanoyl-[acp] + NAD+ <=> trans-Tetradec-2-enoyl-[acp] + NADH + H+ (R04966, EC 1.3.1.9). Catalysed by enoyl-[acyl-carrier protein] reductase I: LLH06_19555. Alternatively: Tetradecanoyl-[acp] + NADP+ <=> trans-Tetradec-2-enoyl-[acp] + NADPH + H+ (R04967, EC 1.3.1.10). Catalysed by enoyl-[acyl-carrier protein] reductase I: LLH06_19555.
25. Tetradecanoyl-[acp] + Malonyl-[acyl-carrier protein] <=> 3-Oxohexadecanoyl-[acp]. Tetradecanoyl-[acp] + Malonyl-[acyl-carrier protein] <=> 3-Oxohexadecanoyl-[acp] + CO2 + Acyl-carrier protein (R04968, EC 2.3.1.179, 2.3.1.41). Catalysed by 3-oxoacyl-[acyl-carrier-protein] synthase I: LLH06_17535, LLH06_17600, LLH06_17610; 3-oxoacyl-[acyl-carrier-protein] synthase II: fabF.
26. 3-Oxohexadecanoyl-[acp] <=> (3R)-3-Hydroxypalmitoyl-[acyl-carrier protein]. (3R)-3-Hydroxypalmitoyl-[acyl-carrier protein] + NADP+ <=> 3-Oxohexadecanoyl-[acp] + NADPH + H+ (R04543, EC 1.1.1.100). Catalysed by 3-oxoacyl-[acyl-carrier protein] reductase: LLH06_13550, fabG, LLH06_16160, LLH06_19170.
27. (3R)-3-Hydroxypalmitoyl-[acyl-carrier protein] <=> trans-Hexadec-2-enoyl-[acp]. (3R)-3-Hydroxypalmitoyl-[acyl-carrier protein] <=> trans-Hexadec-2-enoyl-[acp] + H2O (R04544, EC 4.2.1.59). Catalysed by 3-hydroxyacyl-[acyl-carrier-protein] dehydratase: LLH06_17540, LLH06_17590; UDP-3-O-[3-hydroxymyristoyl] N-acetylglucosamine deacetylase / 3-hydroxyacyl-[acyl-carrier-protein] dehydratase: LLH06_20160.
28. trans-Hexadec-2-enoyl-[acp] <=> Hexadecanoyl-[acp]. Hexadecanoyl-[acp] + NAD+ <=> trans-Hexadec-2-enoyl-[acp] + NADH + H+ (R04969, EC 1.3.1.9). Catalysed by enoyl-[acyl-carrier protein] reductase I: LLH06_19555. Alternatively: Hexadecanoyl-[acp] + NADP+ <=> trans-Hexadec-2-enoyl-[acp] + NADPH + H+ (R04970, EC 1.3.1.10). Catalysed by enoyl-[acyl-carrier protein] reductase I: LLH06_19555.

## Citrate cycle (TCA cycle, Krebs cycle) (module M00009, complete in this genome)
1. Acetyl-CoA + Oxaloacetate <=> Citrate. Citrate + CoA <=> Acetyl-CoA + H2O + Oxaloacetate (R00351, EC 2.3.3.1). Catalysed by citrate synthase: LLH06_06245.
2. Citrate <=> Isocitrate. Citrate <=> cis-Aconitate + H2O (R01325, EC 4.2.1.3). Catalysed by aconitate hydratase: LLH06_19055. Then: Isocitrate <=> cis-Aconitate + H2O (R01900, EC 4.2.1.3). Catalysed by aconitate hydratase: LLH06_19055. Alternatively: Citrate <=> Isocitrate (R01324, EC 4.2.1.3). Catalysed by aconitate hydratase: LLH06_19055.
3. Isocitrate <=> 2-Oxoglutarate. Isocitrate + NADP+ <=> Oxalosuccinate + NADPH + H+ (R01899, EC 1.1.1.42). Catalysed by isocitrate dehydrogenase: LLH06_16805. Then: Oxalosuccinate <=> 2-Oxoglutarate + CO2 (R00268, EC 1.1.1.42). Catalysed by isocitrate dehydrogenase: LLH06_16805. Alternatively: Isocitrate + NADP+ <=> 2-Oxoglutarate + CO2 + NADPH + H+ (R00267, EC 1.1.1.42). Catalysed by isocitrate dehydrogenase: LLH06_16805.
4. 2-Oxoglutarate + Enzyme N6-(lipoyl)lysine => [Dihydrolipoyllysine-residue succinyltransferase] S-succinyldihydrolipoyllysine. 2-Oxoglutarate + Thiamin diphosphate <=> 3-Carboxy-1-hydroxypropyl-ThPP + CO2 (R00621, EC 1.2.4.2). Catalysed by 2-oxoglutarate dehydrogenase E1 component: LLH06_05250. Then: 3-Carboxy-1-hydroxypropyl-ThPP + Enzyme N6-(lipoyl)lysine <=> [Dihydrolipoyllysine-residue succinyltransferase] S-succinyldihydrolipoyllysine + Thiamin diphosphate (R03316, EC 1.2.4.2). Catalysed by 2-oxoglutarate dehydrogenase E1 component: LLH06_05250. Alternatively: 2-Oxoglutarate + Enzyme N6-(lipoyl)lysine <=> [Dihydrolipoyllysine-residue succinyltransferase] S-succinyldihydrolipoyllysine + CO2 (R01700, EC 1.2.4.2). Catalysed by 2-oxoglutarate dehydrogenase E1 component: LLH06_05250.
5. [Dihydrolipoyllysine-residue succinyltransferase] S-succinyldihydrolipoyllysine => Succinyl-CoA + Enzyme N6-(dihydrolipoyl)lysine. Succinyl-CoA + Enzyme N6-(dihydrolipoyl)lysine <=> CoA + [Dihydrolipoyllysine-residue succinyltransferase] S-succinyldihydrolipoyllysine (R02570, EC 2.3.1.61). Catalysed by 2-oxoglutarate dehydrogenase E2 component (dihydrolipoamide succinyltransferase): odhB (LLH06_05255), LLH06_13555.
6. Enzyme N6-(dihydrolipoyl)lysine <=> Enzyme N6-(lipoyl)lysine. Enzyme N6-(dihydrolipoyl)lysine + NAD+ <=> Enzyme N6-(lipoyl)lysine + NADH + H+ (R07618, EC 1.8.1.4). Catalysed by dihydrolipoyl dehydrogenase: lpdA (LLH06_02600), lpdA (LLH06_06780).
7. Succinyl-CoA <=> Succinate. ATP + Succinate + CoA <=> ADP + Orthophosphate + Succinyl-CoA (R00405, EC 6.2.1.5). Catalysed by succinyl-CoA synthetase alpha subunit: sucD (LLH06_16465); succinyl-CoA synthetase beta subunit: sucC (LLH06_15075).
8. Succinate <=> Fumarate. Quinone + Succinate <=> Hydroquinone + Fumarate (R02164, EC 1.3.5.1). Catalysed by succinate dehydrogenase flavoprotein subunit: LLH06_02835; succinate dehydrogenase iron-sulfur subunit: LLH06_02840; succinate dehydrogenase cytochrome b subunit: LLH06_02830.
9. Fumarate <=> (S)-Malate. (S)-Malate <=> Fumarate + H2O (R01082, EC 4.2.1.2). Catalysed by fumarate hydratase, class II: fumC (LLH06_01875).
10. (S)-Malate <=> Oxaloacetate. (S)-Malate + Quinone <=> Oxaloacetate + Hydroquinone (R00361, EC 1.1.5.4). Catalysed by malate dehydrogenase (quinone): LLH06_14690.

## Valine/isoleucine biosynthesis, pyruvate => valine / 2-oxobutanoate => isoleucine (module M00019, complete in this genome)
1. Pyruvate <=> (S)-2-Acetolactate. (S)-2-Acetolactate + CO2 <=> 2 Pyruvate (R00226, EC 2.2.1.6). Catalysed by acetolactate synthase I/II/III large subunit: ilvB (LLH06_05710); acetolactate synthase I/III small subunit: ilvN (LLH06_05705).
2. (S)-2-Acetolactate <=> 3-Hydroxy-3-methyl-2-oxobutanoic acid (R05071, EC 1.1.1.86). Catalysed by ketol-acid reductoisomerase: ilvC (LLH06_05695).
3. 3-Hydroxy-3-methyl-2-oxobutanoic acid => (R)-2,3-Dihydroxy-3-methylbutanoate. (R)-2,3-Dihydroxy-3-methylbutanoate + NADP+ <=> 3-Hydroxy-3-methyl-2-oxobutanoic acid + NADPH + H+ (R04440, EC 1.1.1.86). Catalysed by ketol-acid reductoisomerase: ilvC.
Alternative to steps 2-3: (S)-2-Acetolactate => (R)-2,3-Dihydroxy-3-methylbutanoate. (R)-2,3-Dihydroxy-3-methylbutanoate + NADP+ <=> (S)-2-Acetolactate + NADPH + H+ (R04439, EC 1.1.1.86). Catalysed by ketol-acid reductoisomerase: ilvC.
4. (R)-2,3-Dihydroxy-3-methylbutanoate <=> 3-Methyl-2-oxobutanoic acid. (R)-2,3-Dihydroxy-3-methylbutanoate <=> 3-Methyl-2-oxobutanoic acid + H2O (R04441, EC 4.2.1.9). Catalysed by dihydroxy-acid dehydratase: ilvD (LLH06_05715).
5. 3-Methyl-2-oxobutanoic acid <=> L-Valine. L-Valine + 2-Oxoglutarate <=> 3-Methyl-2-oxobutanoic acid + L-Glutamate (R01214, EC 2.6.1.42). Catalysed by branched-chain amino acid aminotransferase: LLH06_12355, LLH06_17865.
6. New starting compound: 2-Oxobutanoate <=> (S)-2-Aceto-2-hydroxybutanoate. Pyruvate + 2-Oxobutanoate <=> (S)-2-Aceto-2-hydroxybutanoate + CO2 (R08648, EC 2.2.1.6). Catalysed by acetolactate synthase I/II/III large subunit: ilvB; acetolactate synthase I/III small subunit: ilvN.
7. (S)-2-Aceto-2-hydroxybutanoate <=> (R)-3-Hydroxy-3-methyl-2-oxopentanoate (R05069, EC 1.1.1.86). Catalysed by ketol-acid reductoisomerase: ilvC.
8. (R)-3-Hydroxy-3-methyl-2-oxopentanoate => (R)-2,3-Dihydroxy-3-methylpentanoate. (R)-2,3-Dihydroxy-3-methylpentanoate + NADP+ <=> (R)-3-Hydroxy-3-methyl-2-oxopentanoate + NADPH + H+ (R05068, EC 1.1.1.86). Catalysed by ketol-acid reductoisomerase: ilvC.
9. (R)-2,3-Dihydroxy-3-methylpentanoate <=> (S)-3-Methyl-2-oxopentanoic acid. (R)-2,3-Dihydroxy-3-methylpentanoate <=> (S)-3-Methyl-2-oxopentanoic acid + H2O (R05070, EC 4.2.1.9). Catalysed by dihydroxy-acid dehydratase: ilvD.
10. (S)-3-Methyl-2-oxopentanoic acid <=> L-Isoleucine. L-Isoleucine + 2-Oxoglutarate <=> (S)-3-Methyl-2-oxopentanoic acid + L-Glutamate (R02199, EC 2.6.1.42). Catalysed by branched-chain amino acid aminotransferase: LLH06_12355, LLH06_17865.

## De novo purine biosynthesis, PRPP + glutamine => IMP (module M00048, complete in this genome)
1. 5-Phospho-alpha-D-ribose 1-diphosphate + L-Glutamine <=> 5-Phosphoribosylamine. 5-Phosphoribosylamine + Diphosphate + L-Glutamate <=> L-Glutamine + 5-Phospho-alpha-D-ribose 1-diphosphate + H2O (R01072, EC 2.4.2.14). Catalysed by amidophosphoribosyltransferase: LLH06_07250.
2. 5-Phosphoribosylamine <=> 5'-Phosphoribosylglycinamide. ATP + 5-Phosphoribosylamine + Glycine <=> ADP + Orthophosphate + 5'-Phosphoribosylglycinamide (R04144, EC 6.3.4.13). Catalysed by phosphoribosylamine---glycine ligase: purD (LLH06_02975).
3. 5'-Phosphoribosylglycinamide <=> 5'-Phosphoribosyl-N-formylglycinamide. 10-Formyltetrahydrofolate + 5'-Phosphoribosylglycinamide <=> Tetrahydrofolate + 5'-Phosphoribosyl-N-formylglycinamide (R04325, EC 2.1.2.2). Catalysed by phosphoribosylglycinamide formyltransferase 1: purN (LLH06_05870).
4. 5'-Phosphoribosyl-N-formylglycinamide <=> 2-(Formamido)-N1-(5'-phosphoribosyl)acetamidine. ATP + 5'-Phosphoribosyl-N-formylglycinamide + L-Glutamine + H2O <=> ADP + Orthophosphate + 2-(Formamido)-N1-(5'-phosphoribosyl)acetamidine + L-Glutamate (R04463, EC 6.3.5.3). Catalysed by phosphoribosylformylglycinamidine synthase subunit PurS: purS (LLH06_15335); phosphoribosylformylglycinamidine synthase subunit PurQ / glutaminase: purQ (LLH06_18590); phosphoribosylformylglycinamidine synthase subunit PurL: purL (LLH06_05940).
5. 2-(Formamido)-N1-(5'-phosphoribosyl)acetamidine <=> Aminoimidazole ribotide. ATP + 2-(Formamido)-N1-(5'-phosphoribosyl)acetamidine <=> ADP + Orthophosphate + Aminoimidazole ribotide (R04208, EC 6.3.3.1). Catalysed by phosphoribosylformylglycinamidine cyclo-ligase: LLH06_06790.
6. Aminoimidazole ribotide <=> 5-Carboxyamino-1-(5-phospho-D-ribosyl)imidazole. ATP + Aminoimidazole ribotide + HCO3- <=> ADP + Orthophosphate + 5-Carboxyamino-1-(5-phospho-D-ribosyl)imidazole (R07404, EC 6.3.4.18). Catalysed by 5-(carboxyamino)imidazole ribonucleotide synthase: LLH06_12150.
7. 5-Carboxyamino-1-(5-phospho-D-ribosyl)imidazole <=> 1-(5-Phospho-D-ribosyl)-5-amino-4-imidazolecarboxylate (R07405, EC 5.4.99.18). Catalysed by 5-(carboxyamino)imidazole ribonucleotide mutase: purE (LLH06_12155).
8. 1-(5-Phospho-D-ribosyl)-5-amino-4-imidazolecarboxylate <=> 1-(5'-Phosphoribosyl)-5-amino-4-(N-succinocarboxamide)-imidazole. ATP + 1-(5-Phospho-D-ribosyl)-5-amino-4-imidazolecarboxylate + L-Aspartate <=> ADP + Orthophosphate + 1-(5'-Phosphoribosyl)-5-amino-4-(N-succinocarboxamide)-imidazole (R04591, EC 6.3.2.6). Catalysed by phosphoribosylaminoimidazole-succinocarboxamide synthase: LLH06_13590.
9. 1-(5'-Phosphoribosyl)-5-amino-4-(N-succinocarboxamide)-imidazole <=> 1-(5'-Phosphoribosyl)-5-amino-4-imidazolecarboxamide. 1-(5'-Phosphoribosyl)-5-amino-4-(N-succinocarboxamide)-imidazole <=> Fumarate + 1-(5'-Phosphoribosyl)-5-amino-4-imidazolecarboxamide (R04559, EC 4.3.2.2). Catalysed by adenylosuccinate lyase: purB (LLH06_09175).
10. 1-(5'-Phosphoribosyl)-5-amino-4-imidazolecarboxamide <=> 1-(5'-Phosphoribosyl)-5-formamido-4-imidazolecarboxamide. 10-Formyltetrahydrofolate + 1-(5'-Phosphoribosyl)-5-amino-4-imidazolecarboxamide <=> Tetrahydrofolate + 1-(5'-Phosphoribosyl)-5-formamido-4-imidazolecarboxamide (R04560, EC 2.1.2.3). Catalysed by phosphoribosylaminoimidazolecarboxamide formyltransferase / IMP cyclohydrolase: purH (LLH06_05845).
11. 1-(5'-Phosphoribosyl)-5-formamido-4-imidazolecarboxamide <=> IMP. IMP + H2O <=> 1-(5'-Phosphoribosyl)-5-formamido-4-imidazolecarboxamide (R01127, EC 3.5.4.10). Catalysed by phosphoribosylaminoimidazolecarboxamide formyltransferase / IMP cyclohydrolase: purH.

## Heme biosynthesis, plants and bacteria, glutamate => heme (module M00121, complete in this genome)
1. L-Glutamate <=> L-Glutamyl-tRNA(Glu). tRNA(Glu) + L-Glutamate + ATP <=> L-Glutamyl-tRNA(Glu) + Diphosphate + AMP (R05578, EC 6.1.1.17). Catalysed by glutamyl-tRNA synthetase: gltX (LLH06_20355).
2. L-Glutamyl-tRNA(Glu) <=> (S)-4-Amino-5-oxopentanoate. L-Glutamyl-tRNA(Glu) + NADPH + H+ <=> (S)-4-Amino-5-oxopentanoate + tRNA(Glu) + NADP+ (R04109, EC 1.2.1.70). Catalysed by glutamyl-tRNA reductase: hemA (LLH06_05570).
3. (S)-4-Amino-5-oxopentanoate <=> 5-Aminolevulinate. 5-Aminolevulinate <=> (S)-4-Amino-5-oxopentanoate (R02272, EC 5.4.3.8). Catalysed by glutamate-1-semialdehyde 2,1-aminomutase: hemL (LLH06_05600).
4. 5-Aminolevulinate <=> Porphobilinogen. 2 5-Aminolevulinate <=> Porphobilinogen + 2 H2O (R00036, EC 4.2.1.24). Catalysed by porphobilinogen synthase: hemB (LLH06_05595).
5. Porphobilinogen <=> Hydroxymethylbilane. 4 Porphobilinogen + H2O <=> Hydroxymethylbilane + 4 Ammonia (R00084, EC 2.5.1.61). Catalysed by hydroxymethylbilane synthase: hemC (LLH06_05590).
6. Hydroxymethylbilane <=> Uroporphyrinogen III. Hydroxymethylbilane <=> Uroporphyrinogen III + H2O (R03165, EC 4.2.1.75). Catalysed by uroporphyrinogen-III synthase: LLH06_04890.
7. Uroporphyrinogen III <=> Coproporphyrinogen III. Uroporphyrinogen III <=> Coproporphyrinogen III + 4 CO2 (R03197, EC 4.1.1.37). Catalysed by uroporphyrinogen decarboxylase: hemE (LLH06_05620).
8. Coproporphyrinogen III <=> Protoporphyrinogen IX. Coproporphyrinogen III + Oxygen <=> Protoporphyrinogen IX + 2 CO2 + 2 H2O (R03220, EC 1.3.3.3). Catalysed by coproporphyrinogen III oxidase: hemF (LLH06_09685). Alternatively: Coproporphyrinogen III + 2 S-Adenosyl-L-methionine <=> Protoporphyrinogen IX + 2 CO2 + 2 L-Methionine + 2 5'-Deoxyadenosine (R06895, EC 1.3.98.3). Catalysed by oxygen-independent coproporphyrinogen III oxidase: hemN (LLH06_04085).
9. Protoporphyrinogen IX <=> Protoporphyrin. Protoporphyrinogen IX + 3 Acceptor <=> Protoporphyrin + 3 Reduced acceptor (R12605, EC 1.3.99.-). Catalysed by protoporphyrinogen IX oxidase: hemJ (LLH06_05625).
10. Protoporphyrin <=> Heme. Protoporphyrin + Fe2+ <=> Heme + 2 H+ (R00310, EC 4.98.1.1). Catalysed by protoporphyrin/coproporphyrin ferrochelatase: hemH (LLH06_01500).

## Histidine biosynthesis, PRPP => histidine (module M00026, complete in this genome)
1. 5-Phospho-alpha-D-ribose 1-diphosphate <=> 1-(5-Phospho-D-ribosyl)-ATP. 1-(5-Phospho-D-ribosyl)-ATP + Diphosphate <=> ATP + 5-Phospho-alpha-D-ribose 1-diphosphate (R01071, EC 2.4.2.17). Catalysed by ATP phosphoribosyltransferase: hisG (LLH06_11335).
2. 1-(5-Phospho-D-ribosyl)-ATP <=> Phosphoribosyl-AMP. 1-(5-Phospho-D-ribosyl)-ATP + H2O <=> Phosphoribosyl-AMP + Diphosphate (R04035, EC 3.6.1.31). Catalysed by phosphoribosyl-AMP cyclohydrolase / phosphoribosyl-ATP pyrophosphohydrolase: hisIE (LLH06_11375).
3. Phosphoribosyl-AMP <=> 5-(5-Phospho-D-ribosylaminoformimino)-1-(5-phosphoribosyl)-imidazole-4-carboxamide. Phosphoribosyl-AMP + H2O <=> 5-(5-Phospho-D-ribosylaminoformimino)-1-(5-phosphoribosyl)-imidazole-4-carboxamide (R04037, EC 3.5.4.19). Catalysed by phosphoribosyl-AMP cyclohydrolase / phosphoribosyl-ATP pyrophosphohydrolase: hisIE.
4. 5-(5-Phospho-D-ribosylaminoformimino)-1-(5-phosphoribosyl)-imidazole-4-carboxamide <=> N-(5'-Phospho-D-1'-ribulosylformimino)-5-amino-1-(5''-phospho-D-ribosyl)-4-imidazolecarboxamide (R04640, EC 5.3.1.16). Catalysed by phosphoribosylformimino-5-aminoimidazole carboxamide ribotide isomerase: LLH06_11360.
5. N-(5'-Phospho-D-1'-ribulosylformimino)-5-amino-1-(5''-phospho-D-ribosyl)-4-imidazolecarboxamide <=> D-erythro-1-(Imidazol-4-yl)glycerol 3-phosphate. N-(5'-Phospho-D-1'-ribulosylformimino)-5-amino-1-(5''-phospho-D-ribosyl)-4-imidazolecarboxamide + L-Glutamine <=> D-erythro-1-(Imidazol-4-yl)glycerol 3-phosphate + 1-(5'-Phosphoribosyl)-5-amino-4-imidazolecarboxamide + L-Glutamate (R04558, EC 4.3.2.10). Catalysed by imidazole glycerol-phosphate synthase subunit HisF: hisF (LLH06_11370); imidazole glycerol-phosphate synthase subunit HisH: hisH (LLH06_11355).
6. D-erythro-1-(Imidazol-4-yl)glycerol 3-phosphate <=> 3-(Imidazol-4-yl)-2-oxopropyl phosphate. D-erythro-1-(Imidazol-4-yl)glycerol 3-phosphate <=> 3-(Imidazol-4-yl)-2-oxopropyl phosphate + H2O (R03457, EC 4.2.1.19). Catalysed by imidazoleglycerol-phosphate dehydratase / histidinol-phosphatase: hisB (LLH06_11350).
7. 3-(Imidazol-4-yl)-2-oxopropyl phosphate <=> L-Histidinol phosphate. L-Histidinol phosphate + 2-Oxoglutarate <=> 3-(Imidazol-4-yl)-2-oxopropyl phosphate + L-Glutamate (R03243, EC 2.6.1.9). Catalysed by histidinol-phosphate aminotransferase: hisC (LLH06_11345).
8. L-Histidinol phosphate <=> L-Histidinol. L-Histidinol phosphate + H2O <=> L-Histidinol + Orthophosphate (R03013, EC 3.1.3.15). Catalysed by imidazoleglycerol-phosphate dehydratase / histidinol-phosphatase: hisB.
9. L-Histidinol <=> L-Histidinal. L-Histidinol + NAD+ <=> L-Histidinal + NADH + H+ (R03012, EC 1.1.1.23). Catalysed by histidinol dehydrogenase: hisD (LLH06_11340).
10. L-Histidinal <=> L-Histidine. L-Histidinal + H2O + NAD+ <=> L-Histidine + NADH + H+ (R01163, EC 1.1.1.23). Catalysed by histidinol dehydrogenase: hisD.

## Deoxyribonucleotide biosynthesis, ADP/GDP/CDP/UDP => dATP/dGTP/dCTP/dUTP (module M00053, complete in this genome)
1. ADP <=> dADP. dADP + Thioredoxin disulfide + H2O <=> Thioredoxin + ADP (R02017, EC 1.17.4.1). Catalysed by ribonucleoside-diphosphate reductase alpha chain: LLH06_05790; ribonucleoside-diphosphate reductase beta chain: LLH06_05785.
2. dADP <=> dATP. ATP + dADP <=> ADP + dATP (R01137, EC 2.7.4.6). Catalysed by nucleoside-diphosphate kinase: LLH06_17705.
3. New starting compound: GDP <=> dGDP. dGDP + Thioredoxin disulfide + H2O <=> GDP + Thioredoxin (R02019, EC 1.17.4.1). Catalysed by ribonucleoside-diphosphate reductase alpha chain: LLH06_05790; ribonucleoside-diphosphate reductase beta chain: LLH06_05785.
4. dGDP <=> dGTP. ATP + dGDP <=> ADP + dGTP (R01857, EC 2.7.4.6). Catalysed by nucleoside-diphosphate kinase: LLH06_17705.
5. New starting compound: CDP <=> dCDP. dCDP + Thioredoxin disulfide + H2O <=> Thioredoxin + CDP (R02024, EC 1.17.4.1). Catalysed by ribonucleoside-diphosphate reductase alpha chain: LLH06_05790; ribonucleoside-diphosphate reductase beta chain: LLH06_05785.
6. dCDP <=> dCTP. ATP + dCDP <=> ADP + dCTP (R02326, EC 2.7.4.6). Catalysed by nucleoside-diphosphate kinase: LLH06_17705.
7. New starting compound: UDP <=> dUDP. dUDP + Thioredoxin disulfide + H2O <=> Thioredoxin + UDP (R02018, EC 1.17.4.1). Catalysed by ribonucleoside-diphosphate reductase alpha chain: LLH06_05790; ribonucleoside-diphosphate reductase beta chain: LLH06_05785.
8. dUDP <=> dUTP. ATP + dUDP <=> ADP + dUTP (R02331, EC 2.7.4.6). Catalysed by nucleoside-diphosphate kinase: LLH06_17705.

## Tryptophan biosynthesis, chorismate => tryptophan (module M00023, complete in this genome)
1. Chorismate <=> Anthranilate. Chorismate + Ammonia <=> Anthranilate + Pyruvate + H2O (R00985, EC 4.1.3.27). Catalysed by anthranilate synthase component I: LLH06_01535; anthranilate synthase component II: LLH06_01540. Alternatively: Chorismate + L-Glutamine <=> Anthranilate + Pyruvate + L-Glutamate (R00986, EC 4.1.3.27). Catalysed by anthranilate synthase component I: LLH06_01535; anthranilate synthase component II: LLH06_01540.
2. Anthranilate <=> N-(5-Phospho-D-ribosyl)anthranilate. N-(5-Phospho-D-ribosyl)anthranilate + Diphosphate <=> Anthranilate + 5-Phospho-alpha-D-ribose 1-diphosphate (R01073, EC 2.4.2.18). Catalysed by anthranilate phosphoribosyltransferase: trpD (LLH06_15110).
3. N-(5-Phospho-D-ribosyl)anthranilate <=> 1-(2-Carboxyphenylamino)-1-deoxy-D-ribulose 5-phosphate (R03509, EC 5.3.1.24). Catalysed by phosphoribosylanthranilate isomerase: LLH06_15105.
4. 1-(2-Carboxyphenylamino)-1-deoxy-D-ribulose 5-phosphate <=> Indoleglycerol phosphate. 1-(2-Carboxyphenylamino)-1-deoxy-D-ribulose 5-phosphate <=> Indoleglycerol phosphate + CO2 + H2O (R03508, EC 4.1.1.48). Catalysed by indole-3-glycerol phosphate synthase: trpC (LLH06_01545).
5. Indoleglycerol phosphate <=> L-Tryptophan. L-Serine + Indoleglycerol phosphate <=> L-Tryptophan + D-Glyceraldehyde 3-phosphate + H2O (R02722, EC 4.2.1.20). Catalysed by tryptophan synthase alpha chain: trpA (LLH06_15090); tryptophan synthase beta chain: trpB (LLH06_15100).

## Glycolysis, core module involving three-carbon compounds (module M00002, complete in this genome)
1. Glycerone phosphate <=> D-Glyceraldehyde 3-phosphate. D-Glyceraldehyde 3-phosphate <=> Glycerone phosphate (R01015, EC 5.3.1.1). Catalysed by triosephosphate isomerase (TIM): tpiA (LLH06_12290).
2. D-Glyceraldehyde 3-phosphate <=> 3-Phospho-D-glyceroyl phosphate. D-Glyceraldehyde 3-phosphate + Orthophosphate + NAD+ <=> 3-Phospho-D-glyceroyl phosphate + NADH + H+ (R01061, EC 1.2.1.12). Catalysed by glyceraldehyde 3-phosphate dehydrogenase (phosphorylating): gap (LLH06_04915), gap (LLH06_08155).
3. 3-Phospho-D-glyceroyl phosphate <=> 3-Phospho-D-glycerate. ATP + 3-Phospho-D-glycerate <=> ADP + 3-Phospho-D-glyceroyl phosphate (R01512, EC 2.7.2.3). Catalysed by phosphoglycerate kinase: LLH06_04660.
4. 3-Phospho-D-glycerate <=> 2-Phospho-D-glycerate. 2-Phospho-D-glycerate <=> 3-Phospho-D-glycerate (R01518, EC 5.4.2.11, 5.4.2.12). Catalysed by 2,3-bisphosphoglycerate-dependent phosphoglycerate mutase: gpmA (LLH06_13460); 2,3-bisphosphoglycerate-independent phosphoglycerate mutase: gpmI (LLH06_06955).
5. 2-Phospho-D-glycerate <=> Phosphoenolpyruvate. 2-Phospho-D-glycerate <=> Phosphoenolpyruvate + H2O (R00658, EC 4.2.1.11). Catalysed by enolase 1/2/3: eno (LLH06_12865), eno (LLH06_16875).
6. Phosphoenolpyruvate <=> Pyruvate. ATP + Pyruvate <=> ADP + Phosphoenolpyruvate (R00200, EC 2.7.1.40). Catalysed by pyruvate kinase: pyk (LLH06_20465).

## Threonine biosynthesis, aspartate => homoserine => threonine (module M00018, complete in this genome)
1. L-Aspartate <=> 4-Phospho-L-aspartate. ATP + L-Aspartate <=> ADP + 4-Phospho-L-aspartate (R00480, EC 2.7.2.4). Catalysed by aspartate kinase: LLH06_07290, LLH06_08120, LLH06_11265; bifunctional aspartokinase / homoserine dehydrogenase 1: thrA (LLH06_20300).
2. 4-Phospho-L-aspartate <=> L-Aspartate 4-semialdehyde. L-Aspartate 4-semialdehyde + Orthophosphate + NADP+ <=> 4-Phospho-L-aspartate + NADPH + H+ (R02291, EC 1.2.1.11). Catalysed by aspartate-semialdehyde dehydrogenase: LLH06_19945.
3. L-Aspartate 4-semialdehyde <=> L-Homoserine. L-Homoserine + NAD+ <=> L-Aspartate 4-semialdehyde + NADH + H+ (R01773, EC 1.1.1.3). Catalysed by homoserine dehydrogenase: LLH06_12635; bifunctional aspartokinase / homoserine dehydrogenase 1: thrA. Alternatively: L-Homoserine + NADP+ <=> L-Aspartate 4-semialdehyde + NADPH + H+ (R01775, EC 1.1.1.3). Catalysed by homoserine dehydrogenase: LLH06_12635; bifunctional aspartokinase / homoserine dehydrogenase 1: thrA.
4. L-Homoserine <=> O-Phospho-L-homoserine. ATP + L-Homoserine <=> ADP + O-Phospho-L-homoserine (R01771, EC 2.7.1.39). Catalysed by homoserine kinase: LLH06_20305.
5. O-Phospho-L-homoserine <=> L-Threonine. O-Phospho-L-homoserine + H2O <=> L-Threonine + Orthophosphate (R01466, EC 4.2.3.1). Catalysed by threonine synthase: thrC (LLH06_20310).

## Menaquinone biosynthesis, futalosine pathway (module M00930, complete in this genome)
1. Chorismate <=> 3-[(1-Carboxyvinyl)oxy]benzoate. Chorismate <=> 3-[(1-Carboxyvinyl)oxy]benzoate + H2O (R10666, EC 4.2.1.151). Catalysed by chorismate dehydratase: LLH06_13400.
2. 3-[(1-Carboxyvinyl)oxy]benzoate <=> 6-Amino-6-deoxyfutalosine. S-Adenosyl-L-methionine + 3-[(1-Carboxyvinyl)oxy]benzoate + H2O <=> 6-Amino-6-deoxyfutalosine + L-Methionine + HCO3- (R10667, EC 2.5.1.120). Catalysed by aminodeoxyfutalosine synthase: mqnE (LLH06_13410).
3. 6-Amino-6-deoxyfutalosine <=> Futalosine. 6-Amino-6-deoxyfutalosine + H2O <=> Futalosine + Ammonia (R10695, EC 3.5.4.40). Catalysed by aminodeoxyfutalosine deaminase: LLH06_18490.
4. Futalosine <=> Dehypoxanthine futalosine. Futalosine + H2O <=> Dehypoxanthine futalosine + Hypoxanthine (R08587, EC 3.2.2.26). Catalysed by futalosine hydrolase: mqnB (LLH06_00745).
5. Dehypoxanthine futalosine <=> Cyclic dehypoxanthine futalosine. Dehypoxanthine futalosine + S-Adenosyl-L-methionine <=> Cyclic dehypoxanthine futalosine + 5'-Deoxyadenosine + L-Methionine (R08588, EC 1.21.98.1). Catalysed by cyclic dehypoxanthinyl futalosine synthase: LLH06_12235.
